One subsystem of EMBL GEMs Mycoplasma hyosynoviae NPL7, a genome-scale metabolic model of Mycoplasma hyosynoviae NPL7: 23 reactions and 3 genes.
The model file names no subsystems; reactions are grouped by the subsystem or pathway that their identifiers have in BiGG, VMH, KEGG or MetaCyc, so a group may be only a fragment of its pathway.

- Acetaldehyde [extracellular space] <=> Acetaldehyde [cytosol]. Acetaldehyde reversible transport, spontaneous (no gene).
- L-Aspartate [extracellular space] + 3 H+ [extracellular space] => L-Aspartate [cytosol] + 3 H+ [cytosol]. L-asparate transport via proton symport (3 H), no gene assigned.
- Benzoate [extracellular space] <=> Benzoate [cytosol]. Benzoate transport (diffusion), spontaneous (no gene).
- CO2 [extracellular space] <=> CO2 [cytosol]. CO2 transporter via diffusion, spontaneous (no gene).
- Guanine [extracellular space] <=> Guanine [cytosol]. Guanine transport, no gene assigned.
- H2O [extracellular space] <=> H2O [cytosol]. H2O transport via diffusion, spontaneous (no gene).
- Hydrogen sulfide [extracellular space] <=> Hydrogen sulfide [cytosol]. H2St, spontaneous (no gene).
- Hypoxanthine [extracellular space] <=> Hypoxanthine [cytosol]. Hypoxanthine transport, no gene assigned.
- H+ [extracellular space] + Indole [extracellular space] <=> H+ [cytosol] + Indole [cytosol]. Indole transport via proton symport, reversible, no gene assigned.
- H+ [extracellular space] + Potassium [extracellular space] => H+ [cytosol] + Potassium [cytosol]. Potassium reversible transport  via proton symport, encoded by WP_036440479.1 or (WP_036440479.1 and WP_036445057.1).
- H+ [extracellular space] + L-Lactate [extracellular space] <=> H+ [cytosol] + L-Lactate [cytosol]. L lactate reversible transport via proton symport, no gene assigned.
- H+ [extracellular space] + L-Lysine [extracellular space] => H+ [cytosol] + L-Lysine [cytosol]. L lysine reversible transport via proton symport, no gene assigned.
- H+ [extracellular space] + L-Methionine [extracellular space] <=> H+ [cytosol] + L-Methionine [cytosol]. L methionine reversible transport via proton symport, no gene assigned.
- Nicotinate [extracellular space] => Nicotinate [cytosol]. Nicotinic acid transport, no gene assigned.
- Nicotinamide [extracellular space] => Nicotinamide [cytosol]. Nicotinamide acid uptake, no gene assigned.
- Ammonium [extracellular space] <=> Ammonium [cytosol]. Ammonia reversible transport, spontaneous (no gene).
- NMN [extracellular space] => NMN [cytosol]. NMN permease, no gene assigned.
- O2 [extracellular space] <=> O2 [cytosol]. O2 transport  diffusion, spontaneous (no gene).
- H+ [extracellular space] + Putrescine [extracellular space] => H+ [cytosol] + Putrescine [cytosol]. Putrescine transport in via proton symport, reversible, no gene assigned.
- Ornithine [cytosol] + Putrescine [extracellular space] <=> Putrescine [cytosol] + Ornithine [extracellular space]. Putrescine/ornithine antiporter, encoded by WP_036443313.1.
- Ornithine [extracellular space] <=> Ornithine [cytosol]. Ornithine transport via diffusion, no gene assigned.
- H+ [extracellular space] + Thiamin [extracellular space] => H+ [cytosol] + Thiamin [cytosol]. Thiamine transport in via proton symport, no gene assigned.
- Uracil [extracellular space] <=> Uracil [cytosol]. Uracil transport via facilated diffusion, no gene assigned.

Subsystem: Transport, extracellular